Path2Models BMID000000140214: C5-Branched dibasic acid metabolism
Organism: Sulfurihydrogenibium azorense (strain Az-Fu1 / DSM 15241 / OCM 825)
5 reactions and 8 genes.
The model assigns no subsystems; reactions are grouped by the KEGG pathway of their KEGG reaction, so a group may be only a fragment of its pathway. Arrows are two-way because the pipeline did not curate directions.

1. R03898, EC 4.2.1.35
   H2O + citraconate(2-) ⇌ D-erythro-3-methylmalate(2-)  (intracellular)
   Genes: SULAZ_0779

2. (2R,3S)-3-methylmalate:NAD+ oxidoreductase, EC 1.1.1.85, 1.1.1.n5
   NADH(2-) + CO(2) + 2-oxobutanoate ⇌ D-erythro-3-methylmalate(2-) + NAD(+)  (intracellular)
   Genes: SULAZ_0271

3. (R)-2-Methylmalate hydro-lyase, EC 4.2.1.35
   H2O + citraconate(2-) ⇌ D-citramalate(2-)  (intracellular)
   Genes: SULAZ_0779

4. pyruvate:pyruvate acetaldehydetransferase (decarboxylating), EC 2.2.1.6, 4.1.3.18
   H(+) + 2 pyruvate ⇌ CO(2) + 2-acetyllactate  (intracellular)
   Genes: SULAZ_0083 or SULAZ_0084 or MetaCyc_GHRE_81_MONOMER or MetaCyc_GHRE_82_MONOMER

5. Itaconate:CoA ligase (ADP-forming), EC 6.2.1.5
   CoA + itaconate(2-) + ATP ⇌ itaconyl-CoA(5-) + ADP + phosphate  (intracellular)
   Genes: SULAZ_0638 or SULAZ_0640

Genes: SULAZ_0779, SULAZ_0271, SULAZ_0083, SULAZ_0084, MetaCyc_GHRE_81_MONOMER, MetaCyc_GHRE_82_MONOMER, SULAZ_0638, SULAZ_0640